Cholesterol biosynthesis 2 in Homo sapiens
Subsystem of blankName (saracardoso/Metabolic_Models), a genome-scale metabolic model of Homo sapiens. It holds 4 reactions and 3 genes.

1. MAR01533, EC 1.3.1.72
   5alpha-cholesta-7,24-dien-3beta-ol + H+ + NADPH -> lathosterol + NADP+  (cytosol)
   Genes: DHCR24
   Evidence: PMID 7946524 Closed in the default model.

2. MAR01557, EC 1.14.21.6
   H+ + lathosterol + NADH + O2 -> 2 H2O + NAD+ + provitamin D3  (cytosol)
   Genes: SC5D
   Evidence: PMID 11731337, 7946524

3. MAR01565, EC 1.3.1.21
   H+ + NADPH + provitamin D3 -> cholesterol + NADP+  (cytosol)
   Genes: DHCR7
   Evidence: PMID 15670717, 7946524, 9465114

4. MAR01558, EC 1.14.21.6
   H+ + lathosterol + NADPH + O2 -> 2 H2O + NADP+ + provitamin D3  (cytosol)
   Genes: SC5D
   Evidence: PMID 11731337, 7946524 Closed in the default model.

Genes: DHCR24, SC5D, DHCR7